One subsystem of Path2Models BMID000000142290, a genome-scale metabolic model of Deinococcus gobiensis (strain DSM 21396 / JCM 16679 / CGMCC 1.7299 / I-0): 4 reactions and 2 genes.
The model assigns no subsystems; reactions are grouped by the KEGG pathway of their KEGG reaction, so a group may be only a fragment of its pathway. Arrows are two-way because the pipeline did not curate directions.

1. protein N6-(octanoyl)lysine:sulfur sulfurtransferase, EC 2.8.1.8
   2 5'-deoxyadenosine + 2 L-methionine zwitterion + a [lipoyl-carrier protein] N6-lipoyl-L-lysine ⇌ 2 S-adenosyl-L-methionine + Protein N6-(octanoyl)lysine + 2 a sulfur acceptor  (intracellular)
   Genes: DGo_CA2259

2. octanoyl-[acp]:protein N6-octanoyltransferase, EC 2.3.1.181
   apoprotein + octanoyl-[acyl-carrier protein] ⇌ Protein N6-(octanoyl)lysine + holo-[acyl-carrier protein]  (intracellular)
   Genes: DGo_CA2260

3. lipoyl-[acp]:protein N6-lipoyltransferase, EC 2.3.1.181
   holo-[acyl-carrier protein] + a [lipoyl-carrier protein] N6-lipoyl-L-lysine ⇌ Lipoyl-[acp] + apoprotein  (intracellular)
   Genes: DGo_CA2260

4. octanoyl-[acp]:sulfur sulfurtransferase, EC 2.8.1.8
   2 5'-deoxyadenosine + 2 L-methionine zwitterion + Lipoyl-[acp] ⇌ 2 S-adenosyl-L-methionine + 2 a sulfur acceptor + octanoyl-[acyl-carrier protein]  (intracellular)
   Genes: DGo_CA2259

Genes: DGo_CA2259, DGo_CA2260

Subsystem: Lipoic acid metabolism